One subsystem of S1SBMLmodel (Benjamin-Reyes-S/MitoCore-curation-workflow), a genome-scale metabolic model of Homo sapiens: 5 reactions and 3 genes.

- Ubiquinone [mitochondrion] + sn-Glycerol 3-phosphate [cytosol] + 8.34168e-06 Pseudo-metabolite of protein ENSG00000115159 [sMOMENT] + 0.000674449 prot_pool pseudometabolite for unmeasured proteins [autoPACMEN] → Glycerone phosphate [cytosol] + Ubiquinol [mitochondrion]. r0205 sn-Glycerol 3-phosphate + Ubiquinone --> Glycerone phosphate + Ubiquinol (EC 1.1.5.3), encoded by GPD2.
- H [cytosol] + NADH [cytosol] + Glycerone phosphate [cytosol] + 5.55083e-05 prot_pool pseudometabolite for unmeasured proteins [autoPACMEN] → NAD [cytosol] + sn-Glycerol 3-phosphate [cytosol] + arm reaction metabolite for splitting of G3PD1 [sMOMENT]. G3PD1 sn-Glycerol 3-phosphate + NAD+ --> Glycerone phosphate + NADH + H+ (EC 1.1.1.8, 1.1.1.94, 1.1.5.3), encoded by GPD1.
- NAD [cytosol] + sn-Glycerol 3-phosphate [cytosol] + 5.55083e-05 prot_pool pseudometabolite for unmeasured proteins [autoPACMEN] → H [cytosol] + NADH [cytosol] + Glycerone phosphate [cytosol] + arm reaction metabolite for splitting of G3PD1 forward [sMOMENT]. G3PD1 sn-Glycerol 3-phosphate + NAD+ --> Glycerone phosphate + NADH + H+ (EC 1.1.1.8, 1.1.1.94, 1.1.5.3), encoded by GPD1.
- H [cytosol] + NADH [cytosol] + Glycerone phosphate [cytosol] + 1.47754e-06 Pseudo-metabolite of protein ENSG00000152642 [sMOMENT] + 5.67657e-05 prot_pool pseudometabolite for unmeasured proteins [autoPACMEN] → NAD [cytosol] + sn-Glycerol 3-phosphate [cytosol] + arm reaction metabolite for splitting of G3PD1 [sMOMENT]. G3PD1 sn-Glycerol 3-phosphate + NAD+ --> Glycerone phosphate + NADH + H+ (EC 1.1.1.8, 1.1.1.94, 1.1.5.3), encoded by GPD1L.
- NAD [cytosol] + sn-Glycerol 3-phosphate [cytosol] + 1.47754e-06 Pseudo-metabolite of protein ENSG00000152642 [sMOMENT] + 5.67657e-05 prot_pool pseudometabolite for unmeasured proteins [autoPACMEN] → H [cytosol] + NADH [cytosol] + Glycerone phosphate [cytosol] + arm reaction metabolite for splitting of G3PD1 forward [sMOMENT]. G3PD1 sn-Glycerol 3-phosphate + NAD+ --> Glycerone phosphate + NADH + H+ (EC 1.1.1.8, 1.1.1.94, 1.1.5.3), encoded by GPD1L.

Genes: GPD2, GPD1, GPD1L

Subsystem: Glycerol phosphate shuttle